Cardiolipin Biosynthesis CL(i-14:0/17:0/22:0/a-25:0) (PW239219)

Organism: Homo sapiens
Category: Metabolic

Description:
Cardiolipin (CL) is an important component of the inner mitochondrial membrane where it constitutes about 20% of the total lipid composition. It is essential for the optimal function of numerous enzymes that are involved in mitochondrial energy metabolism (Wikipedia). Cardiolipin biosynthesis occurs mainly in the mitochondria, but there also exists an alternative synthesis route for CDP-diacylglycerol that takes place in the endoplasmic reticulum. This second route may supplement this pathway. All membrane-localized enzymes are coloured dark green in the image. First, dihydroxyacetone phosphate (or glycerone phosphate) from glycolysis is used by the cytosolic enzyme glycerol-3-phosphate dehydrogenase [NAD(+)] to synthesize sn-glycerol 3-phosphate. Second, the mitochondrial outer membrane enzyme glycerol-3-phosphate acyltransferase esterifies an acyl-group to the sn-1 position of sn-glycerol 3-phosphate to form 1-acyl-sn-glycerol 3-phosphate (lysophosphatidic acid or LPA). Third, the enzyme 1-acyl-sn-glycerol-3-phosphate acyltransferase converts LPA into phosphatidic acid (PA or 1,2-diacyl-sn-glycerol 3-phosphate) by esterifying an acyl-group to the sn-2 position of the glycerol backbone. PA is then transferred to the inner mitochondrial membrane to continue cardiolipin synthesis. Fourth, magnesium-dependent phosphatidate cytidylyltransferase catalyzes the conversion of PA into CDP-diacylglycerol. Fifth, CDP-diacylglycerol--glycerol-3-phosphate 3-phosphatidyltransferase synthesizes phosphatidylglycerophosphate (PGP). Sixth, phosphatidylglycerophosphatase and protein-tyrosine phosphatase dephosphorylates PGP to form phosphatidylglycerol (PG). Last, cardiolipin synthase catalyzes the synthesis of cardiolipin by transferring a phosphatidyl group from a second CDP-diacylglycerol to PG. It requires a divalent metal cation cofactor.

Reactions among these elements:
1. Dihydroxyacetone phosphate + NADH => Glycerol 3-phosphate + NAD; enzyme: Glycerol-3-phosphate dehydrogenase [NAD(+)], cytoplasmic (GPD1)
2. Isotetradecanoyl-CoA + Glycerol 3-phosphate => Coenzyme A + LysoPA(i-14:0/0:0); enzyme: Glycerol-3-phosphate acyltransferase (GPAM)

Proteins:
Glycerol-3-phosphate dehydrogenase [NAD(+)], cytoplasmic (GPD1, P21695); 1-Acyl-sn-glycerol-3-phosphate acyltransferase epsilon (AGPAT5, Q9NUQ2); Phosphatidate cytidylyltransferase 2 (CDS2, O95674); CDP-diacylglycerol--glycerol-3-phosphate 3-phosphatidyltransferase, mitochondrial (PGS1, Q32NB8); Phosphatidylglycerophosphatase and protein-tyrosine phosphatase 1 (PTPMT1, Q8WUK0); Cardiolipin synthase (CRLS1, Q9UJA2); Glycerol-3-phosphate acyltransferase

Genes in the diagram:
GPAM

Metabolites:
Coenzyme A; Cytidine monophosphate; Cytidine triphosphate; Dihydroxyacetone phosphate; Glycerol 3-phosphate; Heptadecanoyl-CoA; Hydrogen Ion; Isotetradecanoyl-CoA; LysoPA(i-14:0/0:0); NAD; NADH; PG(16:0/16:0); Phosphate; Pyrophosphate; Water

References:
PMID 16678169, PMID 21173190, PMID 22409430, PMID 18238778